Oxidative Phosphorylation in an organism or community that the file does not name
Subsystem of SRR9274614.asm1 (Gibbons-Lab/2021_microbiome_course_data), a genome-scale metabolic model of an organism or community that the file does not name. It holds 15 reactions and 15 genes.
The model file names no subsystems; reactions are grouped by the subsystem or pathway that their identifiers have in BiGG, VMH, KEGG or MetaCyc, so a group may be only a fragment of its pathway.

- ADP [cytosol] + 4 H+ [periplasm] + Phosphate [cytosol] ⇌ ATP [cytosol] + H2O [cytosol] + 3 H+ [cytosol]. ATP synthase (four protons for one ATP) (periplasm) (EC 3.6.3.14), encoded by (k141_37_37 and k141_37_39) or (k141_37_38 and k141_37_39) or (k141_37_37 and k141_37_38 and k141_37_39).
- ATP [cytosol] + Calcium [extracellular space] + H2O [cytosol] → ADP [cytosol] + Calcium [cytosol] + H+ [cytosol] + Phosphate [cytosol]. Calcium transport via ABC system (EC 3.6.3.8), encoded by k141_50_14.
- 2-Demethylmenaquinone 8 [cytosol] + Hydrogen [cytosol] + 2 H+ [cytosol] → 2-Demethylmenaquinol 8 [cytosol] + 2 H+ [periplasm]. Hydrogenase (Demethylmenaquinone-8: 2 protons) (periplasm) (EC 1.18.99.1), no gene assigned.
- H+ + NADH + Ubiquinone-8 → NAD+ + Ubiquinol-8 in the cytosol. NADH dehydrogenase (ubiquinone-8 ), encoded by k141_111_233.
- H+ + NADPH + Ubiquinone-8 → NADP+ + Ubiquinol-8 in the cytosol. NADPH Quinone Reductase (Ubiquinone-8), encoded by k141_111_233.
- H+ + Menaquinone 8 + NADPH → Menaquinol 8 + NADP+ in the cytosol. NADPH Quinone Reductase (Menaquinone-8), encoded by k141_111_64.
- NAD+ + NADPH → NADH + NADP+ in the cytosol. NAD transhydrogenase (EC 1.6.1.1, 1.6.1.2, 1.6.1.3), encoded by k141_111_91 or (k141_111_89 and k141_111_91) or (k141_111_89 and k141_111_90 and k141_111_91).
- ATP + Phosphate → ADP + Diphosphate in the cytosol. Polyphosphate kinase, encoded by k141_133_143 or k141_73_55.
- ATP + Diphosphate → ADP + Inorganic triphosphate in the cytosol. Polyphosphate kinase, encoded by k141_133_143 or k141_73_55.
- FADH2 + Ubiquinone-8 → FAD + Ubiquinol-8 in the cytosol. Succinate dehyrdogenase, encoded by k141_73_64 and k141_73_65.
- Ubiquinone-8 + Succinate → Fumarate + Ubiquinol-8 in the cytosol. Succinate dehydrogenase (irreversible), encoded by k141_73_65 or (k141_73_64 and k141_73_65).
- Ubiquinol-8 [cytosol] + Tetrathionate [periplasm] → 2 H+ [periplasm] + Ubiquinone-8 [cytosol] + 2 Thiosulfate [periplasm]. Tetrathionate Dehydrogenase ubiquinone 8  periplasm, no gene assigned.
- 2 H+ [periplasm] + NADH [cytosol] + NADP+ [cytosol] → 2 H+ [cytosol] + NAD+ [cytosol] + NADPH [cytosol]. NAD(P) transhydrogenase (periplasm) (EC 1.6.1.1), encoded by k141_111_89 and k141_111_91.
- H+ + NADPH + Oxidized thioredoxin → NADP+ + Reduced thioredoxin in the cytosol. Thioredoxin reductase (NADPH) (EC 1.6.4.5, 1.8.1.9), encoded by k141_133_13 or k141_41_9 or (k141_133_13 and k141_41_9).
- Ubiquinol-8 [cytosol] + Trithionate [extracellular space] → 4 H+ [cytosol] + Ubiquinone-8 [cytosol] + Sulfite [extracellular space] + Thiosulfate [extracellular space]. Trithionate Reductase, no gene assigned.

Genes: k141_37_37, k141_37_39, k141_37_38, k141_50_14, k141_111_233, k141_111_64, k141_111_91, k141_111_89, k141_111_90, k141_133_143, k141_73_55, k141_73_64, k141_73_65, k141_133_13, k141_41_9